A KEGG organism pathway
Organism: Caldicellulosiruptor acetigenus I77R1B (Prokaryotes > Bacteria > other Bacillota > Caldicellulosiruptor)
Projected from a reference pathway through KEGG orthologs, so not all of it need apply to this organism.

[Reaction sequence 1 (genes listed for only part of it)]
(1) D-Glucose 1-phosphate => UDP-glucose. UTP + D-Glucose 1-phosphate <=> Diphosphate + UDP-glucose (R00289, EC 2.7.7.9). Catalysed by UTP--glucose-1-phosphate uridylyltransferase: Calkr_1134.
(2) UDP-glucose => Amylose. Reaction R00292. No gene is listed for this step.
(3) From the substrate of step 1: D-Glucose 1-phosphate => ADP-glucose. ATP + D-Glucose 1-phosphate <=> Diphosphate + ADP-glucose (R00948, EC 2.7.7.27). Catalysed by glucose-1-phosphate adenylyltransferase: Calkr_2039, Calkr_2040.
(4) ADP-glucose => Amylose. ADP-glucose + Amylose <=> ADP + Amylose (R02421, EC 2.4.1.21). Catalysed by starch synthase: Calkr_2041.
(5) Amylose <=> Starch (R02110, EC 2.4.1.18). Catalysed by 1,4-alpha-glucan branching enzyme: Calkr_2038.

[Further reactions]
- Starch => D-Glucose 1-phosphate. Starch + Orthophosphate <=> Amylose + D-Glucose 1-phosphate (R02111, EC 2.4.1.1). Catalysed by glycogen phosphorylase: Calkr_0120, Calkr_2042; pullulanase: Calkr_1993, Calkr_2213.
- D-Glucose => D-Glucose 6-phosphate. ATP + D-Glucose <=> ADP + D-Glucose 6-phosphate (R00299, EC 2.7.1.2). Catalysed by glucokinase: Calkr_2045.
- alpha,alpha-Trehalose => D-Glucose + beta-D-Glucose 1-phosphate. alpha,alpha-Trehalose + Orthophosphate <=> D-Glucose + beta-D-Glucose 1-phosphate (R02727, EC 2.4.1.64). Catalysed by alpha,alpha-trehalose phosphorylase: Calkr_0348.
- D-Glucose 6-phosphate <=> D-Fructose 6-phosphate (R00771, EC 5.3.1.9). Catalysed by glucose/mannose-6-phosphate isomerase: Calkr_0573.
- Cellobiose => D-Glucose. Cellobiose + H2O <=> 2 D-Glucose (R00306, EC 3.2.1.21). Catalysed by beta-glucosidase: Calkr_2396; beta-glucosidase: Calkr_2207.
- Cellobiose => D-Glucose 1-phosphate + D-Glucose. Cellobiose + Orthophosphate <=> D-Glucose 1-phosphate + D-Glucose (R00952, EC 2.4.1.20). Catalysed by cellobiose phosphorylase: Calkr_2205.
- Cellulose => Cellodextrin. Cellulose + H2O <=> Cellulose + Cellodextrin (R11307, EC 3.2.1.4). Catalysed by endoglucanase: Calkr_2007, Calkr_0231, Calkr_2522, Calkr_0017.
- Cellodextrin => Cellobiose + D-Glucose. Cellodextrin + (n-2) H2O <=> (n-2) D-Glucose + Cellobiose (R02887, EC 3.2.1.21). Catalysed by beta-glucosidase: Calkr_2396; beta-glucosidase: Calkr_2207.
- Cellodextrin <=> Cellobiose (R11308, EC 3.2.1.4). Catalysed by endoglucanase: Calkr_2007, Calkr_0231, Calkr_2522, Calkr_0017.
- Starch => D-Glucose. Starch + H2O <=> D-Glucose + Starch (R01790, EC 3.2.1.3). Catalysed by glucoamylase: Calkr_0228.
- Starch <=> Dextrin + Maltose (R02112, EC 3.2.1.133). Catalysed by cyclomaltodextrinase / maltogenic alpha-amylase / neopullulanase: Calkr_0117.
- Dextrin => D-Glucose. Dextrin + H2O <=> D-Glucose + Dextrin (R01791, EC 3.2.1.10, 3.2.1.3). Catalysed by glucoamylase: Calkr_0228; oligo-1,6-glucosidase: Calkr_0143.
- Cyclomaltodextrin => Maltodextrin. Cyclomaltodextrin + H2O <=> Maltodextrin (R03122, EC 3.2.1.54). Catalysed by cyclomaltodextrinase / maltogenic alpha-amylase / neopullulanase: Calkr_0117.
- Maltodextrin => Maltose. Maltodextrin + H2O <=> Maltose (R11262, EC 3.2.1.133). Catalysed by cyclomaltodextrinase / maltogenic alpha-amylase / neopullulanase: Calkr_0117.
- Sucrose => D-Glucose + D-Fructose. Sucrose + H2O <=> D-Fructose + D-Glucose (R00801, EC 3.2.1.10). Catalysed by oligo-1,6-glucosidase: Calkr_0143.
- D-Fructose => D-Fructose 6-phosphate. ATP + D-Fructose <=> ADP + D-Fructose 6-phosphate (R00760, EC 2.7.1.4). Catalysed by fructokinase: Calkr_0462.
- Isomaltose => D-Glucose. Isomaltose + H2O <=> alpha-D-Glucose + D-Glucose (R01718, EC 3.2.1.10). Catalysed by oligo-1,6-glucosidase: Calkr_0143.
- beta-D-Glucoside => D-Glucose. beta-D-Glucoside + H2O <=> D-Glucose + ROH (R03527, EC 3.2.1.21). Catalysed by beta-glucosidase: Calkr_2396; beta-glucosidase: Calkr_2207.

This pathway is Starch and sucrose metabolism - Caldicellulosiruptor acetigenus I77R1B.
KEGG pathway cki00500
Class: Metabolism > Carbohydrate metabolism

[Modules complete in this genome]
- Glycogen biosynthesis, glucose-1P => glycogen/starch (M00854)
